AGORA2 Enterococcus faecalis B1385: Arginine and proline metabolism
Organism: Enterococcus faecalis B1385
14 reactions and 19 genes.

1. 5-deoxyadenosine nuclosidase (5DOAN)
   5-Deoxyadenosine + H2O → 5-deoxyribose + Adenine  (cytosol)

2. Adenosylmethionine Decarboxylase (ADMDC), EC 4.1.1.50
   S-Adenosyl-L-methionine + H+ → S-Adenosylmethioninamine + CO2  (cytosol)
   Rhea 15984; KEGG R00178; MetaNetX MNXR95455

3. Agmantine deiminase (AGMD), EC 3.5.3.12
   agmatinium(2+) + H2O → N-Carbamoylputrescine + Ammonium  (cytosol)
   Genes: QAM_RS16135
   MetaNetX MNXR81576

4. Arginine deiminase (ARGDA), EC 3.5.3.6
   L-arginine + H2O → L-citrulline + Ammonium  (cytosol)
   Genes: QAM_RS19280
   MetaNetX MNXR81722

5. Carbamate kinase (CBMKr), EC 2.7.2.2
   ATP + CO2 + Ammonium ⇌ ADP + Carbamoyl phosphate + 2 H+  (cytosol)
   Genes: QAM_RS19290 or QAM_RS07645 or QAM_RS17880 or QAM_RS16130
   MetaNetX MNXR81878

6. L-Erythro-4-Hydroxyglutamate:2-Oxoglutarate Aminotransferase (EHGLAT), EC 2.6.1.1
   2-Oxoglutarate + erythro-4-hydroxy-L-glutamate(1-) → 4-hydroxy-2-oxoglutarate(2-) + L-glutamate  (cytosol)
   Genes: QAM_RS08445 or QAM_RS15420 or QAM_RS19345
   MetaNetX MNXR33771

7. 2-dehydro-3-deoxy-phosphogluconate aldolase (DDPGA), EC 4.1.2.14
   4-hydroxy-2-oxoglutarate(2-) ⇌ glyoxylate + Pyruvate  (cytosol)
   Genes: (QAM_RS17705 or QAM_RS08705 or QAM_RS04685) and (QAM_RS17705 or QAM_RS08705 or QAM_RS04685)
   MetaNetX MNXR1487

8. glutamate 5-kinase (GLU5K), EC 2.7.2.11
   ATP + L-glutamate → ADP + L-Glutamate 5-phosphate  (cytosol)
   Genes: 1151212.3.2921.peg
   MetaNetX MNXR32778

9. Glutamate-5-semialdehyde dehydrogenase, reversible (G5SDr), EC 1.2.1.41
   L-Glutamate 5-phosphate + H+ + NADPH ⇌ L-Glutamate 5-semialdehyde + NADP+ + phosphate  (cytosol)
   Genes: 1151212.3.2920.peg
   MetaNetX MNXR2454

10. ornithine transacetylase (ORNTAC), EC 2.3.1.35
   N(2)-acetyl-L-ornithine + L-glutamate ⇌ N-acetyl-L-glutamate(2-) + Ornithine  (cytosol)
   Genes: 1151212.3.100_17.peg or 1151212.3.720_17.peg
   MetaNetX MNXR32051

11. ornithine transaminase (ORNTA), EC 2.6.1.13
   2-Oxoglutarate + Ornithine → L-Glutamate 5-semialdehyde + L-glutamate  (cytosol)
   MetaNetX MNXR32050

12. methylthioadenosine nucleosidase (MTAN), EC 3.2.2.16
   5-Methylthioadenosine + H2O → 5-Methylthio-D-ribose + Adenine  (cytosol)
   Genes: QAM_RS07095 and QAM_RS07095
   MetaNetX MNXR3638

13. L-ProlineNADP+ 5-oxidoreductase (P5CRyr), EC 1.5.1.2
   NADP+ + L-proline ⇌ 1-Pyrroline-5-carboxylate + 2 H+ + NADPH  (cytosol)
   Genes: QAM_RS08215 or QAM_RS15080
   MetaNetX MNXR7299

14. L-ProlineNAD+ 5-Oxidoreductase (PRO1x), EC 1.5.1.2, 1.5.99.8
   NAD+ + L-proline → 1-Pyrroline-5-carboxylate + 2 H+ + NADH  (cytosol)
   Genes: QAM_RS08215 or QAM_RS15080
   Rhea 14108; KEGG R01248; MetaNetX MNXR102303